Cardiolipin Biosynthesis CL(i-12:0/i-19:0/i-16:0/i-15:0) (SMP0053513, PW054421)

Organism: Homo sapiens
Category: Disease

Description:
Cardiolipin (CL) is an important component of the inner mitochondrial membrane where it constitutes about 20% of the total lipid composition. It is essential for the optimal function of numerous enzymes that are involved in mitochondrial energy metabolism. (Wikipedia) Cardiolipin biosynthesis occurs mainly in the mitochondria, but there also exists an alternative synthesis route for CDP-diacylglycerol that takes place in the endoplasmic reticulum. This second route may supplement this pathway. All membrane-localized enzymes are coloured dark green in the image. First, dihydroxyacetone phosphate (or glycerone phosphate) from glycolysis is used by the cytosolic enzyme glycerol-3-phosphate dehydrogenase [NAD(+)] to synthesize sn-glycerol 3-phosphate. Second, the mitochondrial outer membrane enzyme glycerol-3-phosphate acyltransferase esterifies an acyl-group to the sn-1 position of sn-glycerol 3-phosphate to form 1-acyl-sn-glycerol 3-phosphate (lysophosphatidic acid or LPA). Third, the enzyme 1-acyl-sn-glycerol-3-phosphate acyltransferase converts LPA into phosphatidic acid (PA or 1,2-diacyl-sn-glycerol 3-phosphate) by esterifying an acyl-group to the sn-2 position of the glycerol backbone. PA is then transferred to the inner mitochondrial membrane to continue cardiolipin synthesis. Fourth, magnesium-dependent phosphatidate cytidylyltransferase catalyzes the conversion of PA into CDP-diacylglycerol. Fifth, CDP-diacylglycerol--glycerol-3-phosphate 3-phosphatidyltransferase synthesizes phosphatidylglycerophosphate (PGP). Sixth, phosphatidylglycerophosphatase and protein-tyrosine phosphatase dephosphorylates PGP to form phosphatidylglycerol (PG). Last, cardiolipin synthase catalyzes the synthesis of cardiolipin by transferring a phosphatidyl group from a second CDP-diacylglycerol to PG. It requires a divalent metal cation cofactor. Newly synthesized cardiolipins undergo remodeling, a process carried out by the enzyme tafazzin. A mutated tafazzin gene disrupts this post-synthetic remodeling and causes Barth syndrome (BTHS), an X-linked human disease (PMID: 16973164). BTHS patients seem to lack acyl specificity and consequently, many potential cardiolipin species can exist (PMID: 16226238).

Proteins:
Phosphatidate cytidylyltransferase 2 (CDS2, O95674); Cardiolipin synthase (CRLS1, Q9UJA2); CDP-diacylglycerol--glycerol-3-phosphate 3-phosphatidyltransferase, mitochondrial (PGS1, Q32NB8); Glycerol-3-phosphate acyltransferase 1, mitochondrial (GPAM, Q9HCL2); Glycerol-3-phosphate dehydrogenase [NAD(+)], cytoplasmic (GPD1, P21695); Phosphatidylglycerophosphatase and protein-tyrosine phosphatase 1 (PTPMT1, Q8WUK0); 1-acyl-sn-glycerol-3-phosphate acyltransferase epsilon (AGPAT5, Q9NUQ2)

Metabolites:
CDP-DG(i-12:0/i-19:0); CDP-DG(i-16:0/i-15:0); CL(i-12:0/i-19:0/i-16:0/i-15:0); Coenzyme A; Cytidine monophosphate; Cytidine triphosphate; Dihydroxyacetone phosphate; Glycerol 3-phosphate; Hydrogen Ion; Isododecanoyl-CoA; Isononadecanoyl-CoA; LPA(i-12:0/0:0); NAD; NADH; PA(i-12:0/i-19:0); PG(i-12:0/i-19:0); PGP(i-12:0/i-19:0); Phosphate; Pyrophosphate; Water

Steps:
1. NADH + Dihydroxyacetone phosphate + Hydrogen Ion => NAD + Glycerol 3-phosphate; catalysed by Glycerol-3-phosphate dehydrogenase [NAD(+)], cytoplasmic (GPD1)
2. Isododecanoyl-CoA + Glycerol 3-phosphate => Coenzyme A + LPA(i-12:0/0:0); catalysed by Glycerol-3-phosphate acyltransferase 1, mitochondrial (GPAM)
3. LPA(i-12:0/0:0) + Isononadecanoyl-CoA => Coenzyme A + PA(i-12:0/i-19:0); catalysed by 1-acyl-sn-glycerol-3-phosphate acyltransferase epsilon (AGPAT5)
4. Cytidine triphosphate + PA(i-12:0/i-19:0) => CDP-DG(i-12:0/i-19:0) + Pyrophosphate; catalysed by Phosphatidate cytidylyltransferase 2 (CDS2); EC 2.7.7.41
5. CDP-DG(i-12:0/i-19:0) + Glycerol 3-phosphate => Cytidine monophosphate + PGP(i-12:0/i-19:0); catalysed by CDP-diacylglycerol--glycerol-3-phosphate 3-phosphatidyltransferase, mitochondrial (PGS1); EC 2.7.8.5
6. Water + PGP(i-12:0/i-19:0) => PG(i-12:0/i-19:0) + Phosphate; catalysed by Phosphatidylglycerophosphatase and protein-tyrosine phosphatase 1 (PTPMT1)
7. CDP-DG(i-16:0/i-15:0) + PG(i-12:0/i-19:0) => Cytidine monophosphate + CL(i-12:0/i-19:0/i-16:0/i-15:0); catalysed by Cardiolipin synthase (CRLS1)

Linked pathways:
Glycolysis via Dihydroxyacetone phosphate

References:
PMID 16678169, PMID 21173190, PMID 22409430, PMID 18238778, PMID 16460752, PMID 24549054, PMID 7772607, PMID 14702039, PMID 17974005